One subsystem of AGORA2 Escherichia coli P0305260 8, a genome-scale metabolic model of Escherichia coli P0305260 8, version 2.01: 191 reactions and 27 genes (part 1 of 2).

1. 14-methyl-hexa-decanoyl-ACP[acyl-carrier-protein] transferase, EC 2.3.1.180
   14-methyl-hexa-decanoyl-ACP + Coenzyme A <-> acyl carrier protein + fa12coa,Anteiso-C17:0 CoA Anteisoheptadecanoyl-CoA  (cytosol)
   Genes: ECP03052608_RS15615

2. 2-methylbutanoyl-CoA[acyl-carrier-protein] transferase, EC 2.3.1.180
   2-methylbutanoyl-CoA(4-) + acyl carrier protein <-> 2-methylbutanoyl-ACP,2-methylbutyryl-ACP + Coenzyme A  (cytosol)
   Genes: ECP03052608_RS15615

3. 12-methyl-tetra-decanoyl-ACP[acyl-carrier-protein] transferase, EC 2.3.1.180
   12-methyl-tetra-decanoyl-ACP + Coenzyme A <-> acyl carrier protein + fa4coa,Anteiso-C15:0 CoA Anteisopentadecanoyl-CoA  (cytosol)
   Genes: ECP03052608_RS15615

4. 2-methylpropionyl-CoA[acyl-carrier-protein] transferase, EC 2.3.1.180
   acyl carrier protein + isobutyryl-CoA(4-) <-> 2-methylpropionyl-ACP,isobutyryl-ACP + Coenzyme A  (cytosol)
   Genes: ECP03052608_RS15615

5. 14-methyl-pentadecanoyl-ACP[acyl-carrier-protein] transferase, EC 2.3.1.180
   14-methyl-pentadecanoyl-ACP + Coenzyme A <-> acyl carrier protein + fa6coa,Iso-C16:0 CoA Isohexadecanoyl-CoA  (cytosol)
   Genes: ECP03052608_RS15615

6. 15-methyl-hexa-decanoyl-ACP[acyl-carrier-protein] transferase, EC 2.3.1.180
   15-methyl-hexa-decanoyl-ACP + Coenzyme A <-> acyl carrier protein + fa11coa, Iso-C17:0 CoA Isoheptadecanoyl-CoA  (cytosol)
   Genes: ECP03052608_RS15615

7. 13-methyl-tetra-decanoyl-ACP[acyl-carrier-protein] transferase, EC 2.3.1.180
   13-methyl-tetra-decanoyl-ACP + Coenzyme A <-> acyl carrier protein + fa3coa,Iso-C15:0 CoA Isopentadecanoyl-CoA  (cytosol)
   Genes: ECP03052608_RS15615

8. 12-methyl-tridecanoyl-ACP[acyl-carrier-protein] transferase, EC 2.3.1.180
   12-methyl-tridecanoyl-ACP + Coenzyme A <-> acyl carrier protein + fa1coa,Iso-C14:0 CoA Isotetradecanoyl-CoA  (cytosol)
   Genes: ECP03052608_RS15615

9. 3-methylbutanoyl-CoA[acyl-carrier-protein] transferase, EC 2.3.1.180
   acyl carrier protein + Isovaleryl-CoA <-> 3-methylbutanoyl-ACP,isovaleryl-ACP + Coenzyme A  (cytosol)
   Genes: ECP03052608_RS15615

10. hexadecanoyl-ACP[acyl-carrier-protein] transferase, EC 2.3.1.180
   Coenzyme A + Palmitoyl-ACP (n-C16:0ACP) <-> acyl carrier protein + Palmitoyl-CoA (n-C16:0CoA)  (cytosol)
   Genes: ECP03052608_RS15615

11. stearyl-ACP[acyl-carrier-protein] transferase, EC 2.3.1.180
   Coenzyme A + Octadecanoyl-ACP (n-C18:0ACP) <-> acyl carrier protein + Stearoyl-CoA (n-C18:0CoA)  (cytosol)
   Genes: ECP03052608_RS15615

12. tetradecanoyl-ACP[acyl-carrier-protein] transferase, EC 2.3.1.180
   Coenzyme A + Myristoyl-ACP (n-C14:0ACP) <-> acyl carrier protein + Tetradecanoyl-CoA (n-C14:0CoA)  (cytosol)
   Genes: ECP03052608_RS15615

13. myristoyl-1-acylglycerol-3-phosphate O-acyltransferase, EC 2.3.1.51
   1-tetradecanoyl-sn-glycerol 3-phosphate + Tetradecanoyl-CoA (n-C14:0CoA) -> Coenzyme A + 1,2-ditetradecanoyl-sn-glycerol 3-phosphate  (cytosol)
   Genes: ECP03052608_RS06815

14. CDP-diacylglycerol synthetase (n-C14:0), EC 2.7.7.41
   CTP + proton + 1,2-ditetradecanoyl-sn-glycerol 3-phosphate -> CDP-1,2-ditetradecanoylglycerol + Diphosphate  (cytosol)
   Genes: ECP03052608_RS20790

15. CDP-Diacylglycerol pyrophostatase (n-C14:0), EC 3.6.1.26
   CDP-1,2-ditetradecanoylglycerol + Water -> CMP + 2 proton + 1,2-ditetradecanoyl-sn-glycerol 3-phosphate  (cytosol)
   Genes: ECP03052608_RS02430

16. Phosphatidylglycerol synthase (n-C14:0), EC 2.7.8.5
   CDP-1,2-ditetradecanoylglycerol + Glycerol 3-phosphate -> CMP + proton + Phosphatidylglycerophosphate (ditetradecanoyl, n-C14:0)  (cytosol)
   Genes: ECP03052608_RS17540

17. phosphatidylglycerol phosphate phosphatase (n-C14:0), EC 3.1.3.27
   Water + Phosphatidylglycerophosphate (ditetradecanoyl, n-C14:0) -> Phosphatidylglycerol (ditetradecanoyl, n-C14:0) + hydrogenphosphate  (cytosol)
   Genes: ECP03052608_RS19330 or ECP03052608_RS14800

18. myristoyl-cardiolipin synthase, EC 2.7.8.-
   2 Phosphatidylglycerol (ditetradecanoyl, n-C14:0) <-> cardiolipin (tetratetradecanoyl, n-C14:0) + Glycerol  (cytosol)
   Genes: ECP03052608_RS14985 or ECP03052608_RS17375

19. palmitoyl-cardiolipin synthase, EC 2.7.8.-
   2 Phosphatidylglycerol (dihexadecanoyl, n-C16:0) <-> cardiolipin (tetrahexadecanoyl, n-C16:0) + Glycerol  (cytosol)
   Genes: ECP03052608_RS14985 or ECP03052608_RS17375

20. stearoyl-cardiolipin synthase, EC 2.7.8.-
   2 Phosphatidylglycerol (dioctadecanoyl, n-C18:0) <-> cardiolipin (tetraoctadecanoyl, n-C18:0) + Glycerol  (cytosol)
   Genes: ECP03052608_RS14985 or ECP03052608_RS17375

21. anteisopentadecanoyl-cardiolipin synthase, EC 2.7.8.-
   2 Phosphatidylglycerol (12-methyl-tetradecanoyl, anteiso-C15) <-> cardiolipin (12-methyl-tetradecanoyl, anteiso-C15) + Glycerol  (cytosol)
   Genes: ECP03052608_RS14985 or ECP03052608_RS17375

22. anteisoheptadecanoyl-cardiolipin synthase, EC 2.7.8.-
   2 Phosphatidylglycerol (14-methyl-hexadecanoyl, anteiso-C17) <-> cardiolipin (14-methyl-hexadecanoyl, anteiso-C17) + Glycerol  (cytosol)
   Genes: ECP03052608_RS17375 or ECP03052608_RS14985

23. isotetradecanoyl-cardiolipin synthase, EC 2.7.8.-
   2 Phosphatidylglycerol (12-methyltridecanoyl, iso-C14) <-> cardiolipin (12-methyl-tridecanoyl, iso-C14) + Glycerol  (cytosol)
   Genes: ECP03052608_RS17375 or ECP03052608_RS14985

24. isopentadecanoyl-cardiolipin synthase, EC 2.7.8.-
   2 Phosphatidylglycerol (13-methyltetradecanoyl, iso-C15) <-> cardiolipin (13-methyl-tetradecanoyl, iso-C15) + Glycerol  (cytosol)
   Genes: ECP03052608_RS17375 or ECP03052608_RS14985

25. isohexadecanoyl-cardiolipin synthase, EC 2.7.8.-
   2 Phosphatidylglycerol (14-methylpentadecanoyl, iso-C16) <-> cardiolipin (14-methyl-pentadecanoyl, iso-C16) + Glycerol  (cytosol)
   Genes: ECP03052608_RS14985 or ECP03052608_RS17375

26. isoheptadecanoyl-cardiolipin synthase, EC 2.7.8.-
   2 Phosphatidylglycerol (15-methyl-hexadecanoyl, iso-C17) <-> cardiolipin (15-methyl-hexadecanoyl, iso-C17) + Glycerol  (cytosol)
   Genes: ECP03052608_RS17375 or ECP03052608_RS14985

27. Glycerol dehydrogenase, EC 1.1.1.6
   Glycerol + Nicotinamide adenine dinucleotide -> glycerone + proton + Nicotinamide adenine dinucleotide - reduced  (cytosol)
   Genes: ECP03052608_RS02290 or ECP03052608_RS18690

28. Glycerol Kinase, EC 2.7.1.30
   ATP + Glycerol -> ADP + Glycerol 3-phosphate + proton  (cytosol)
   Genes: ECP03052608_RS02390

29. glycerol-3-phosphate acyltransferase (C12:0), EC 2.3.1.15
   Dodecanoyl-ACP (n-C12:0ACP) + Glycerol 3-phosphate -> 1-acyl-sn-glycerol 3-phosphate(2-) + acyl carrier protein  (cytosol)
   Genes: ECP03052608_RS01865 or (ECP03052608_RS15625 and ECP03052608_RS06615)

30. 1-tetradecanoyl-sn-glycerol 3-phosphate O-acyltransferase (n-C12:0), EC 2.3.1.51
   1-acyl-sn-glycerol 3-phosphate(2-) + Dodecanoyl-ACP (n-C12:0ACP) -> acyl carrier protein + 1,2-didodecanoyl-sn-glycerol 3-phosphate  (cytosol)
   Genes: ECP03052608_RS06815

31. CDP-diacylglycerol synthetase (n-C12:0), EC 2.7.7.41
   CTP + proton + 1,2-didodecanoyl-sn-glycerol 3-phosphate -> CDP-1,2-didodecanoylglycerol + Diphosphate  (cytosol)
   Genes: ECP03052608_RS20790

32. CDP-Diacylglycerol pyrophostatase (n-C12:0), EC 3.6.1.26
   CDP-1,2-didodecanoylglycerol + Water -> CMP + 2 proton + 1,2-didodecanoyl-sn-glycerol 3-phosphate  (cytosol)
   Genes: ECP03052608_RS02430

33. Phosphatidylglycerol synthase (n-C12:0), EC 2.7.8.5
   CDP-1,2-didodecanoylglycerol + Glycerol 3-phosphate -> CMP + proton + Phosphatidylglycerophosphate (didodecanoyl, n-C12:0)  (cytosol)
   Genes: ECP03052608_RS17540

34. phosphatidylglycerol phosphate phosphatase (n-C14:0), EC 3.1.3.27
   Water + Phosphatidylglycerophosphate (didodecanoyl, n-C12:0) -> Phosphatidylglycerol (didodecanoyl, n-C12:0) + hydrogenphosphate  (cytosol)
   Genes: ECP03052608_RS19330 or ECP03052608_RS14800

35. Phosphatidylserine syntase (n-C12:0), EC 2.7.8.8
   CDP-1,2-didodecanoylglycerol + L-serine -> CMP + proton + phosphatidylserine (didodecanoyl, n-C12:0)  (cytosol)
   Genes: ECP03052608_RS08845

36. Phosphatidylserine decarboxylase (n-C12:0), EC 4.1.1.65
   proton + phosphatidylserine (didodecanoyl, n-C12:0) -> Carbon dioxide + phosphatidylethanolamine (didodecanoyl, n-C12:0)  (cytosol)
   Genes: ECP03052608_RS01190

37. Lysophospholipase L1 (2-acylglycerophosphotidate, n-C12:0), EC 3.1.1.5
   1-acyl-sn-glycerol 3-phosphate(2-) + Water -> laurate + Glycerol 3-phosphate + proton  (cytosol)
   Genes: ECP03052608_RS02870

38. glycerol-3-phosphate acyltransferase (C14:0), EC 2.3.1.15
   Glycerol 3-phosphate + Myristoyl-ACP (n-C14:0ACP) -> 1-tetradecanoyl-sn-glycerol 3-phosphate + acyl carrier protein  (cytosol)
   Genes: ECP03052608_RS01865 or (ECP03052608_RS15625 and ECP03052608_RS06615)

39. 1-tetradecanoyl-sn-glycerol 3-phosphate O-acyltransferase (n-C14:0), EC 2.3.1.51
   1-tetradecanoyl-sn-glycerol 3-phosphate + Myristoyl-ACP (n-C14:0ACP) -> acyl carrier protein + 1,2-ditetradecanoyl-sn-glycerol 3-phosphate  (cytosol)
   Genes: ECP03052608_RS06815

40. Lysophospholipase L1 (2-acylglycerophosphotidate, n-C14:0), EC 3.1.1.5
   1-tetradecanoyl-sn-glycerol 3-phosphate + Water -> Glycerol 3-phosphate + proton + tetradecanoate (n-C14:0)  (cytosol)
   Genes: ECP03052608_RS02870

41. glycerol-3-phosphate acyltransferase (C14:1), EC 2.3.1.15
   Glycerol 3-phosphate + cis-tetradec-7-enoyl-[acyl-carrier protein] (n-C14:1) -> 1-tetradec-7-enoyl-sn-glycerol 3-phosphate + acyl carrier protein  (cytosol)
   Genes: ECP03052608_RS01865 or (ECP03052608_RS15625 and ECP03052608_RS06615)

42. 1-tetradec-7-enoyl-sn-glycerol 3-phosphate O-acyltransferase (n-C14:1), EC 2.3.1.51
   1-tetradec-7-enoyl-sn-glycerol 3-phosphate + cis-tetradec-7-enoyl-[acyl-carrier protein] (n-C14:1) -> acyl carrier protein + 1,2-ditetradec-7-enoyl-sn-glycerol 3-phosphate  (cytosol)
   Genes: ECP03052608_RS06815

43. CDP-diacylglycerol synthetase (n-C14:1), EC 2.7.7.41
   CTP + proton + 1,2-ditetradec-7-enoyl-sn-glycerol 3-phosphate -> CDP-1,2-ditetradec-7-enoylglycerol + Diphosphate  (cytosol)
   Genes: ECP03052608_RS20790

44. CDP-Diacylglycerol pyrophostatase (n-C14:1), EC 3.6.1.26
   CDP-1,2-ditetradec-7-enoylglycerol + Water -> CMP + 2 proton + 1,2-ditetradec-7-enoyl-sn-glycerol 3-phosphate  (cytosol)
   Genes: ECP03052608_RS02430

45. Phosphatidylglycerol synthase (n-C14:1), EC 2.7.8.5
   CDP-1,2-ditetradec-7-enoylglycerol + Glycerol 3-phosphate -> CMP + proton + Phosphatidylglycerophosphate (ditetradec-7-enoyl, n-C14:1)  (cytosol)
   Genes: ECP03052608_RS17540

46. phosphatidylglycerol phosphate phosphatase (n-C14:1), EC 3.1.3.27
   Water + Phosphatidylglycerophosphate (ditetradec-7-enoyl, n-C14:1) -> Phosphatidylglycerol (ditetradec-7-enoyl, n-C14:1) + hydrogenphosphate  (cytosol)
   Genes: ECP03052608_RS19330 or ECP03052608_RS14800

47. Phosphatidylserine syntase (n-C14:1), EC 2.7.8.8
   CDP-1,2-ditetradec-7-enoylglycerol + L-serine -> CMP + proton + phosphatidylserine (ditetradec-7-enoyl, n-C14:1)  (cytosol)
   Genes: ECP03052608_RS08845

48. Phosphatidylserine decarboxylase (n-C14:1), EC 4.1.1.65
   proton + phosphatidylserine (ditetradec-7-enoyl, n-C14:1) -> Carbon dioxide + phosphatidylethanolamine (ditetradec-7-enoyl, n-C14:1)  (cytosol)
   Genes: ECP03052608_RS01190

49. Lysophospholipase L1 (2-acylglycerophosphotidate, n-C14:1), EC 3.1.1.5
   1-tetradec-7-enoyl-sn-glycerol 3-phosphate + Water -> Glycerol 3-phosphate + proton + tetradecenoate (n-C14:1)  (cytosol)
   Genes: ECP03052608_RS02870

50. glycerol-3-phosphate acyltransferase (C16:0), EC 2.3.1.15
   Glycerol 3-phosphate + Palmitoyl-ACP (n-C16:0ACP) -> 1-hexadecanoyl-sn-glycerol 3-phosphate + acyl carrier protein  (cytosol)
   Genes: ECP03052608_RS01865 or (ECP03052608_RS15625 and ECP03052608_RS06615)

51. palmitoyl-1-acylglycerol-3-phosphate O-acyltransferase, EC 2.3.1.51
   1-hexadecanoyl-sn-glycerol 3-phosphate + Palmitoyl-CoA (n-C16:0CoA) -> Coenzyme A + 1,2-dihexadecanoyl-sn-glycerol 3-phosphate  (cytosol)
   Genes: ECP03052608_RS06815

52. CDP-diacylglycerol synthetase (n-C16:0), EC 2.7.7.41
   CTP + proton + 1,2-dihexadecanoyl-sn-glycerol 3-phosphate -> CDP-1,2-dihexadecanoylglycerol + Diphosphate  (cytosol)
   Genes: ECP03052608_RS20790

53. CDP-Diacylglycerol pyrophostatase (n-C16:0), EC 3.6.1.26
   CDP-1,2-dihexadecanoylglycerol + Water -> CMP + 2 proton + 1,2-dihexadecanoyl-sn-glycerol 3-phosphate  (cytosol)
   Genes: ECP03052608_RS02430

54. Phosphatidylglycerol synthase (n-C16:0), EC 2.7.8.5
   CDP-1,2-dihexadecanoylglycerol + Glycerol 3-phosphate -> CMP + proton + Phosphatidylglycerophosphate (dihexadecanoyl, n-C16:0)  (cytosol)
   Genes: ECP03052608_RS17540

55. phosphatidylglycerol phosphate phosphatase (n-C16:0), EC 3.1.3.27
   Water + Phosphatidylglycerophosphate (dihexadecanoyl, n-C16:0) -> Phosphatidylglycerol (dihexadecanoyl, n-C16:0) + hydrogenphosphate  (cytosol)
   Genes: ECP03052608_RS19330 or ECP03052608_RS14800

56. Phosphatidylserine syntase (n-C16:0), EC 2.7.8.8
   CDP-1,2-dihexadecanoylglycerol + L-serine -> CMP + proton + phosphatidylserine (dihexadecanoyl, n-C16:0)  (cytosol)
   Genes: ECP03052608_RS08845

57. Phosphatidylserine decarboxylase (n-C16:0), EC 4.1.1.65
   proton + phosphatidylserine (dihexadecanoyl, n-C16:0) -> Carbon dioxide + phosphatidylethanolamine (dihexadecanoyl, n-C16:0)  (cytosol)
   Genes: ECP03052608_RS01190

58. 1-hexadecanoyl-sn-glycerol 3-phosphate O-acyltransferase (n-C16:0), EC 2.3.1.51
   1-hexadecanoyl-sn-glycerol 3-phosphate + Palmitoyl-ACP (n-C16:0ACP) -> acyl carrier protein + 1,2-dihexadecanoyl-sn-glycerol 3-phosphate  (cytosol)
   Genes: ECP03052608_RS06815

59. Lysophospholipase L1 (2-acylglycerophosphotidate, n-C16:0), EC 3.1.1.5
   1-hexadecanoyl-sn-glycerol 3-phosphate + Water -> Glycerol 3-phosphate + proton + Hexadecanoate (n-C16:0)  (cytosol)
   Genes: ECP03052608_RS02870

60. glycerol-3-phosphate acyltransferase (C16:1), EC 2.3.1.15
   Glycerol 3-phosphate + cis-hexadec-9-enoyl-[acyl-carrier protein] (n-C16:1) -> 1-hexadec-9-enoyl-sn-glycerol 3-phosphate + acyl carrier protein  (cytosol)
   Genes: ECP03052608_RS01865 or (ECP03052608_RS15625 and ECP03052608_RS06615)

61. 1-hexadec-7-enoyl-sn-glycerol 3-phosphate O-acyltransferase (n-C16:1), EC 2.3.1.51
   1-hexadec-9-enoyl-sn-glycerol 3-phosphate + cis-hexadec-9-enoyl-[acyl-carrier protein] (n-C16:1) -> acyl carrier protein + 1,2-dihexadec-9-enoyl-sn-glycerol 3-phosphate  (cytosol)
   Genes: ECP03052608_RS06815

62. CDP-diacylglycerol synthetase (n-C16:1), EC 2.7.7.41
   CTP + proton + 1,2-dihexadec-9-enoyl-sn-glycerol 3-phosphate -> CDP-1,2-dihexadec-9-enoylglycerol + Diphosphate  (cytosol)
   Genes: ECP03052608_RS20790

63. CDP-Diacylglycerol pyrophostatase (n-C16:1), EC 3.6.1.26
   CDP-1,2-dihexadec-9-enoylglycerol + Water -> CMP + 2 proton + 1,2-dihexadec-9-enoyl-sn-glycerol 3-phosphate  (cytosol)
   Genes: ECP03052608_RS02430

64. Phosphatidylglycerol synthase (n-C16:1), EC 2.7.8.5
   CDP-1,2-dihexadec-9-enoylglycerol + Glycerol 3-phosphate -> CMP + proton + Phosphatidylglycerophosphate (dihexadec-9-enoyl, n-C16:1)  (cytosol)
   Genes: ECP03052608_RS17540

65. phosphatidylglycerol phosphate phosphatase (n-C16:1), EC 3.1.3.27
   Water + Phosphatidylglycerophosphate (dihexadec-9-enoyl, n-C16:1) -> Phosphatidylglycerol (dihexadec-9-enoyl, n-C16:1) + hydrogenphosphate  (cytosol)
   Genes: ECP03052608_RS19330 or ECP03052608_RS14800

66. Phosphatidylserine syntase (n-C16:1), EC 2.7.8.8
   CDP-1,2-dihexadec-9-enoylglycerol + L-serine -> CMP + proton + phosphatidylserine (dihexadec-9-enoyl, n-C16:1)  (cytosol)
   Genes: ECP03052608_RS08845

67. Phosphatidylserine decarboxylase (n-C16:1), EC 4.1.1.65
   proton + phosphatidylserine (dihexadec-9-enoyl, n-C16:1) -> Carbon dioxide + phosphatidylethanolamine (dihexadec-9enoyl, n-C16:1)  (cytosol)
   Genes: ECP03052608_RS01190

68. Lysophospholipase L1 (2-acylglycerophosphotidate, n-C16:1), EC 3.1.1.5
   1-hexadec-9-enoyl-sn-glycerol 3-phosphate + Water -> Glycerol 3-phosphate + proton + Hexadecenoate (n-C16:1)  (cytosol)
   Genes: ECP03052608_RS02870

69. glycerol-3-phosphate acyltransferase (C18:0), EC 2.3.1.15
   Glycerol 3-phosphate + Octadecanoyl-ACP (n-C18:0ACP) -> 1-octadecanoyl-sn-glycerol 3-phosphate + acyl carrier protein  (cytosol)
   Genes: ECP03052608_RS01865 or (ECP03052608_RS15625 and ECP03052608_RS06615)

70. stearoyl-1-acylglycerol-3-phosphate O-acyltransferase, EC 2.3.1.51
   1-octadecanoyl-sn-glycerol 3-phosphate + Stearoyl-CoA (n-C18:0CoA) -> Coenzyme A + 1,2-dioctadecanoyl-sn-glycerol 3-phosphate  (cytosol)
   Genes: ECP03052608_RS06815

71. CDP-diacylglycerol synthetase (n-C18:0), EC 2.7.7.41
   CTP + proton + 1,2-dioctadecanoyl-sn-glycerol 3-phosphate -> CDP-1,2-dioctadecanoylglycerol + Diphosphate  (cytosol)
   Genes: ECP03052608_RS20790

72. CDP-Diacylglycerol pyrophostatase (n-C18:0), EC 3.6.1.26
   CDP-1,2-dioctadecanoylglycerol + Water -> CMP + 2 proton + 1,2-dioctadecanoyl-sn-glycerol 3-phosphate  (cytosol)
   Genes: ECP03052608_RS02430

73. Phosphatidylglycerol synthase (n-C18:0), EC 2.7.8.5
   CDP-1,2-dioctadecanoylglycerol + Glycerol 3-phosphate -> CMP + proton + Phosphatidylglycerophosphate (dioctadecanoyl, n-C18:0)  (cytosol)
   Genes: ECP03052608_RS17540

74. phosphatidylglycerol phosphate phosphatase (n-C18:0), EC 3.1.3.27
   Water + Phosphatidylglycerophosphate (dioctadecanoyl, n-C18:0) -> Phosphatidylglycerol (dioctadecanoyl, n-C18:0) + hydrogenphosphate  (cytosol)
   Genes: ECP03052608_RS19330 or ECP03052608_RS14800

75. Phosphatidylserine syntase (n-C18:0), EC 2.7.8.8
   CDP-1,2-dioctadecanoylglycerol + L-serine -> CMP + proton + phosphatidylserine (dioctadecanoyl, n-C18:0)  (cytosol)
   Genes: ECP03052608_RS08845

76. Phosphatidylserine decarboxylase (n-C18:0), EC 4.1.1.65
   proton + phosphatidylserine (dioctadecanoyl, n-C18:0) -> Carbon dioxide + phosphatidylethanolamine (dioctadecanoyl, n-C18:0)  (cytosol)
   Genes: ECP03052608_RS01190

77. 1-octadecanoyl-sn-glycerol 3-phosphate O-acyltransferase (n-C18:0), EC 2.3.1.51
   1-octadecanoyl-sn-glycerol 3-phosphate + Octadecanoyl-ACP (n-C18:0ACP) -> acyl carrier protein + 1,2-dioctadecanoyl-sn-glycerol 3-phosphate  (cytosol)
   Genes: ECP03052608_RS06815

78. Lysophospholipase L1 (2-acylglycerophosphotidate, n-C18:0), EC 3.1.1.5
   1-octadecanoyl-sn-glycerol 3-phosphate + Water -> Glycerol 3-phosphate + proton + octadecanoate (n-C18:0)  (cytosol)
   Genes: ECP03052608_RS02870

79. glycerol-3-phosphate acyltransferase (C18:1), EC 2.3.1.15
   Glycerol 3-phosphate + cis-octadec-11-enoyl-[acyl-carrier protein] (n-C18:1) -> 1-octadec-11-enoyl-sn-glycerol 3-phosphate + acyl carrier protein  (cytosol)
   Genes: ECP03052608_RS01865 or (ECP03052608_RS15625 and ECP03052608_RS06615)

80. 1-octadec-7-enoyl-sn-glycerol 3-phosphate O-acyltransferase (n-C18:1), EC 2.3.1.51
   1-octadec-11-enoyl-sn-glycerol 3-phosphate + cis-octadec-11-enoyl-[acyl-carrier protein] (n-C18:1) -> acyl carrier protein + 1,2-dioctadec-11-enoyl-sn-glycerol 3-phosphate  (cytosol)
   Genes: ECP03052608_RS06815

81. CDP-diacylglycerol synthetase (n-C18:1), EC 2.7.7.41
   CTP + proton + 1,2-dioctadec-11-enoyl-sn-glycerol 3-phosphate -> CDP-1,2-dioctadec-11-enoylglycerol + Diphosphate  (cytosol)
   Genes: ECP03052608_RS20790

82. CDP-Diacylglycerol pyrophostatase (n-C18:1), EC 3.6.1.26
   CDP-1,2-dioctadec-11-enoylglycerol + Water -> CMP + 2 proton + 1,2-dioctadec-11-enoyl-sn-glycerol 3-phosphate  (cytosol)
   Genes: ECP03052608_RS02430

83. Phosphatidylglycerol synthase (n-C18:1), EC 2.7.8.5
   CDP-1,2-dioctadec-11-enoylglycerol + Glycerol 3-phosphate -> CMP + proton + Phosphatidylglycerophosphate (dioctadec-11-enoyl, n-C18:1)  (cytosol)
   Genes: ECP03052608_RS17540

84. phosphatidylglycerol phosphate phosphatase (n-C18:1), EC 3.1.3.27
   Water + Phosphatidylglycerophosphate (dioctadec-11-enoyl, n-C18:1) -> Phosphatidylglycerol (dioctadec-11-enoyl, n-C18:1) + hydrogenphosphate  (cytosol)
   Genes: ECP03052608_RS19330 or ECP03052608_RS14800

85. Phosphatidylserine syntase (n-C18:1), EC 2.7.8.8
   CDP-1,2-dioctadec-11-enoylglycerol + L-serine -> CMP + proton + phosphatidylserine (dioctadec-11-enoyl, n-C18:1)  (cytosol)
   Genes: ECP03052608_RS08845

86. Phosphatidylserine decarboxylase (n-C18:1), EC 4.1.1.65
   proton + phosphatidylserine (dioctadec-11-enoyl, n-C18:1) -> Carbon dioxide + phosphatidylethanolamine (dioctadec-11-enoyl, n-C18:1)  (cytosol)
   Genes: ECP03052608_RS01190

87. Lysophospholipase L1 (2-acylglycerophosphotidate, n-C18:1), EC 3.1.1.5
   1-octadec-11-enoyl-sn-glycerol 3-phosphate + Water -> Glycerol 3-phosphate + proton + octadecenoate (n-C18:1)  (cytosol)
   Genes: ECP03052608_RS02870

88. anteisopentadecanoyl-glycerol-3-phosphate O-acyltransferase, EC 2.3.1.15
   fa4coa,Anteiso-C15:0 CoA Anteisopentadecanoyl-CoA + Glycerol 3-phosphate + proton -> 1-anteisopentadecanoyl-sn-glycerol 3-phosphate (12-methyl-tetradecanoyl, anteiso-C15) + Coenzyme A  (cytosol)
   Genes: ECP03052608_RS01865 or (ECP03052608_RS15625 and ECP03052608_RS06615)

89. anteisopentadecanoyl-1-acylglycerol-3-phosphate O-acyltransferase, EC 2.3.1.51
   1-anteisopentadecanoyl-sn-glycerol 3-phosphate (12-methyl-tetradecanoyl, anteiso-C15) + fa4coa,Anteiso-C15:0 CoA Anteisopentadecanoyl-CoA -> Coenzyme A + proton + 1,2-dianteisopentadecanoyl-sn-glycerol 3-phosphate (12-methyl-tetradecanoyl, anteiso-C15)  (cytosol)
   Genes: ECP03052608_RS06815

90. anteisopentadecanoyl-phosphatidate cytidylyltransferase, EC 2.7.7.41
   CTP + proton + 1,2-dianteisopentadecanoyl-sn-glycerol 3-phosphate (12-methyl-tetradecanoyl, anteiso-C15) -> CDP-1,2-dianteisopentadecanoylglycerol (12-methyl-tetradecanoyl, anteiso-C15) + Diphosphate  (cytosol)
   Genes: ECP03052608_RS20790

91. anteisopentadecanoyl-CDPdiacylglycerolsn-glycerol-3-phosphate 3-phosphatidyltransferase, EC 2.7.8.5
   CDP-1,2-dianteisopentadecanoylglycerol (12-methyl-tetradecanoyl, anteiso-C15) + Glycerol 3-phosphate -> CMP + proton + Phosphatidylglycerophosphate (12-methyl-tetradecanoyl, anteiso-C15)  (cytosol)
   Genes: ECP03052608_RS17540

92. anteisopentadecanoyl-Phosphatidylglycerophosphate phosphohydrolase, EC 3.1.3.27
   Water + Phosphatidylglycerophosphate (12-methyl-tetradecanoyl, anteiso-C15) -> Phosphatidylglycerol (12-methyl-tetradecanoyl, anteiso-C15) + hydrogenphosphate  (cytosol)
   Genes: ECP03052608_RS19330 or ECP03052608_RS14800

93. anteisopentadecanoyl-CDPdiacylglycerol-serine O-phosphatidyltransferase, EC 2.7.8.8
   CDP-1,2-dianteisopentadecanoylglycerol (12-methyl-tetradecanoyl, anteiso-C15) + L-serine -> CMP + proton + Phosphatidylserine (12-methyl-tetradecanoyl, anteiso-C15)  (cytosol)
   Genes: ECP03052608_RS08845

94. anteisopentadecanoyl-phosphatidylserine decarboxylase, EC 4.1.1.65
   proton + Phosphatidylserine (12-methyl-tetradecanoyl, anteiso-C15) -> Carbon dioxide + Phosphatidylethanolamine (12-methyl-tetradecanoyl, anteiso-C15)  (cytosol)
   Genes: ECP03052608_RS01190

95. anteisoheptadecanoyl-glycerol-3-phosphate O-acyltransferase, EC 2.3.1.15
   fa12coa,Anteiso-C17:0 CoA Anteisoheptadecanoyl-CoA + Glycerol 3-phosphate -> 1-anteisoheptadecanoyl-sn-glycerol 3-phosphate (14-methyl-hexadecanoyl, anteiso-C17) + Coenzyme A  (cytosol)
   Genes: ECP03052608_RS01865 or (ECP03052608_RS06615 and ECP03052608_RS15625)

96. anteisoheptadecanoyl-1-acylglycerol-3-phosphate O-acyltransferase, EC 2.3.1.51
   1-anteisoheptadecanoyl-sn-glycerol 3-phosphate (14-methyl-hexadecanoyl, anteiso-C17) + fa12coa,Anteiso-C17:0 CoA Anteisoheptadecanoyl-CoA -> Coenzyme A + 1,2-dianteisoheptadecanoyl-sn-glycerol 3-phosphate (14-methyl-hexadecanoyl, anteiso-C17)  (cytosol)
   Genes: ECP03052608_RS06815

97. anteisoheptadecanoyl-phosphatidate cytidylyltransferase, EC 2.7.7.41
   CTP + proton + 1,2-dianteisoheptadecanoyl-sn-glycerol 3-phosphate (14-methyl-hexadecanoyl, anteiso-C17) -> CDP-1,2-dianteisoheptadecanoylglycerol (14-methyl-hexadecanoyl, anteiso-C17) + Diphosphate  (cytosol)
   Genes: ECP03052608_RS20790

98. anteisoheptadecanoyl-CDPdiacylglycerolsn-glycerol-3-phosphate 3-phosphatidyltransferase, EC 2.7.8.5
   CDP-1,2-dianteisoheptadecanoylglycerol (14-methyl-hexadecanoyl, anteiso-C17) + Glycerol 3-phosphate -> CMP + proton + Phosphatidylglycerophosphate (14-methyl-hexadecanoyl, anteiso-C17)  (cytosol)
   Genes: ECP03052608_RS17540

Subsystem: Glycerophospholipid metabolism